One subsystem of AGORA2 Erysipelothrix rhusiopathiae str Fujisawa, a genome-scale metabolic model of Erysipelothrix rhusiopathiae str Fujisawa, version 2.01: 3 reactions and 3 genes.

1. choline dehydrogenase, EC 1.1.1.-, 1.1.1.1
   Choline + NAD+ → betaine aldehyde + H+ + NADH  (cytosol)
   Genes: ERH_RS00540

2. Phosphoserine Phosphatase (L-Serine), EC 3.1.3.3
   H2O + O-Phospho-L-serine → phosphate + L-serine  (cytosol)
   Genes: ERH_RS08030

3. Glycine Hydroxymethyltransferase, Reversible, EC 2.1.2.1
   L-serine + 5,6,7,8-Tetrahydrofolate ⇌ Glycine + H2O + 5,10-Methylenetetrahydrofolate  (cytosol)
   Genes: ERH_RS08255

Subsystem: Glycine, serine, alanine, and threonine metabolism